Pathway: Biosynthesis of nucleotide sugars - Xanthomonas sp. SS
KEGG pathway xas01250
Organism: Xanthomonas sp. SS (Prokaryotes > Bacteria > other Gammaproteobacteria > Xanthomonas)
The steps and any description are KEGG's general ones. This genome's genes are matched to them by orthology.
Class: Pathway map

## UDP-MurNAc biosynthesis, Fru-6P => UDP-MurNAc (module M00995, complete in this genome)
(1) D-Fructose 6-phosphate => D-Glucosamine 6-phosphate. L-Glutamine + D-Fructose 6-phosphate <=> L-Glutamate + D-Glucosamine 6-phosphate (R00768, EC 2.6.1.16). Catalysed by glutamine---fructose-6-phosphate transaminase (isomerizing): HEP74_00745, HEP74_03585.
(2) D-Glucosamine 6-phosphate => alpha-D-Glucosamine 1-phosphate. alpha-D-Glucosamine 1-phosphate <=> D-Glucosamine 6-phosphate (R02060, EC 5.4.2.10). Catalysed by phosphoglucosamine mutase: HEP74_02632.
(3) alpha-D-Glucosamine 1-phosphate => N-Acetyl-alpha-D-glucosamine 1-phosphate. Acetyl-CoA + alpha-D-Glucosamine 1-phosphate <=> CoA + N-Acetyl-alpha-D-glucosamine 1-phosphate (R05332, EC 2.3.1.157). Catalysed by bifunctional UDP-N-acetylglucosamine pyrophosphorylase / glucosamine-1-phosphate N-acetyltransferase: HEP74_03600.
(4) N-Acetyl-alpha-D-glucosamine 1-phosphate => UDP-N-acetyl-alpha-D-glucosamine. UTP + N-Acetyl-alpha-D-glucosamine 1-phosphate <=> Diphosphate + UDP-N-acetyl-alpha-D-glucosamine (R00416, EC 2.7.7.23). Catalysed by bifunctional UDP-N-acetylglucosamine pyrophosphorylase / glucosamine-1-phosphate N-acetyltransferase: HEP74_03600.
(5) UDP-N-acetyl-alpha-D-glucosamine => UDP-N-acetyl-3-(1-carboxyvinyl)-D-glucosamine. Phosphoenolpyruvate + UDP-N-acetyl-alpha-D-glucosamine <=> UDP-N-acetyl-3-(1-carboxyvinyl)-D-glucosamine + Orthophosphate (R00660, EC 2.5.1.7). Catalysed by UDP-N-acetylglucosamine 1-carboxyvinyltransferase: murA (HEP74_01302).
(6) UDP-N-acetyl-3-(1-carboxyvinyl)-D-glucosamine => UDP-N-acetylmuramate. UDP-N-acetylmuramate + NAD+ <=> UDP-N-acetyl-3-(1-carboxyvinyl)-D-glucosamine + NADH + H+ (R03191, EC 1.3.1.98). Catalysed by UDP-N-acetylmuramate dehydrogenase: HEP74_02289. Alternatively: UDP-N-acetylmuramate + NADP+ <=> UDP-N-acetyl-3-(1-carboxyvinyl)-D-glucosamine + NADPH + H+ (R03192, EC 1.3.1.98). Catalysed by UDP-N-acetylmuramate dehydrogenase: HEP74_02289.

## CMP-KDO biosynthesis, ribulose-5P => CMP-KDO (module M00063, complete in this genome)
(1) D-Ribulose 5-phosphate => D-Arabinose 5-phosphate. D-Arabinose 5-phosphate <=> D-Ribulose 5-phosphate (R01530, EC 5.3.1.13). Catalysed by arabinose-5-phosphate isomerase: HEP74_01300.
(2) D-Arabinose 5-phosphate => 3-Deoxy-D-manno-octulosonate 8-phosphate. 3-Deoxy-D-manno-octulosonate 8-phosphate + Orthophosphate <=> Phosphoenolpyruvate + D-Arabinose 5-phosphate + H2O (R03254, EC 2.5.1.55). Catalysed by 2-dehydro-3-deoxyphosphooctonate aldolase (KDO 8-P synthase): HEP74_02372.
(3) 3-Deoxy-D-manno-octulosonate 8-phosphate => 3-Deoxy-D-manno-octulosonate. 3-Deoxy-D-manno-octulosonate 8-phosphate + H2O <=> 3-Deoxy-D-manno-octulosonate + Orthophosphate (R03350, EC 3.1.3.45). Catalysed by 3-deoxy-D-manno-octulosonate 8-phosphate phosphatase (KDO 8-P phosphatase): HEP74_01299.
(4) 3-Deoxy-D-manno-octulosonate => CMP-3-deoxy-D-manno-octulosonate. CTP + 3-Deoxy-D-manno-octulosonate <=> Diphosphate + CMP-3-deoxy-D-manno-octulosonate (R03351, EC 2.7.7.38). Catalysed by 3-deoxy-manno-octulosonate cytidylyltransferase (CMP-KDO synthetase): HEP74_02431.

## dTDP-L-Rha biosynthesis, Glc-1P => dTDP-L-Rha (module M00793, complete in this genome)
(1) D-Glucose 1-phosphate => dTDP-glucose. dTTP + D-Glucose 1-phosphate <=> Diphosphate + dTDP-glucose (R02328, EC 2.7.7.24). Catalysed by glucose-1-phosphate thymidylyltransferase: HEP74_03526.
(2) dTDP-glucose => dTDP-4-oxo-6-deoxy-D-glucose. dTDP-glucose <=> dTDP-4-oxo-6-deoxy-D-glucose + H2O (R06513, EC 4.2.1.46). Catalysed by dTDP-glucose 4,6-dehydratase: HEP74_03527.
(3) dTDP-4-oxo-6-deoxy-D-glucose <=> dTDP-4-dehydro-beta-L-rhamnose (R06514, EC 5.1.3.13). Catalysed by dTDP-4-dehydrorhamnose 3,5-epimerase: rfbC (HEP74_03525).
(4) dTDP-4-dehydro-beta-L-rhamnose => dTDP-L-rhamnose. dTDP-L-rhamnose + NADP+ <=> dTDP-4-dehydro-beta-L-rhamnose + NADPH + H+ (R02777, EC 1.1.1.133). Catalysed by dTDP-4-dehydrorhamnose reductase: HEP74_03524.

## UDP-MurNAc biosynthesis, anhMurNAc => UDP-MurNAc (module M00996, complete in this genome)
(1) 1,6-Anhydro-N-acetyl-beta-muramate => N-Acetylmuramic acid 6-phosphate. ATP + 1,6-Anhydro-N-acetyl-beta-muramate + H2O <=> ADP + N-Acetylmuramic acid 6-phosphate (R12755, EC 2.7.1.170). Catalysed by anhydro-N-acetylmuramic acid kinase: HEP74_00467.
(2) N-Acetylmuramic acid 6-phosphate => N-Acetylmuramate. N-Acetylmuramic acid 6-phosphate + H2O <=> N-Acetylmuramate + Orthophosphate (R11785, EC 3.1.3.105). Catalysed by N-acetyl-D-muramate 6-phosphate phosphatase: HEP74_02531.
(3) N-Acetylmuramate => N-Acetylmuramic acid alpha-1-phosphate. N-Acetylmuramate + ATP <=> N-Acetylmuramic acid alpha-1-phosphate + ADP (R11024, EC 2.7.1.221). Catalysed by N-acetylmuramate 1-kinase: HEP74_01314.
(4) N-Acetylmuramic acid alpha-1-phosphate => UDP-N-acetylmuramate. N-Acetylmuramic acid alpha-1-phosphate + UTP <=> UDP-N-acetylmuramate + Diphosphate (R11025, EC 2.7.7.99). Catalysed by N-acetyl-alpha-D-muramate 1-phosphate uridylyltransferase: HEP74_01313.

## UDP-Glc biosynthesis, Glc => UDP-Glc (module M00549, complete in this genome)
(1) alpha-D-Glucose => alpha-D-Glucose 6-phosphate. ATP + alpha-D-Glucose <=> ADP + alpha-D-Glucose 6-phosphate (R01786, EC 2.7.1.2). Catalysed by glucokinase: HEP74_01198, HEP74_02450.
(2) alpha-D-Glucose 6-phosphate => D-Glucose 1-phosphate. D-Glucose 1-phosphate <=> alpha-D-Glucose 6-phosphate (R00959, EC 5.4.2.2). Catalysed by phosphomannomutase / phosphoglucomutase: HEP74_00461, xanA (HEP74_03522).
(3) D-Glucose 1-phosphate => UDP-glucose. UTP + D-Glucose 1-phosphate <=> Diphosphate + UDP-glucose (R00289, EC 2.7.7.9). Catalysed by UTP--glucose-1-phosphate uridylyltransferase: HEP74_01964.

## GDP-Man biosynthesis, Fru-6P => GDP-Man (module M01000, complete in this genome)
(1) D-Fructose 6-phosphate <=> D-Mannose 6-phosphate. D-Mannose 6-phosphate <=> D-Fructose 6-phosphate (R00772, EC 5.3.1.8). Catalysed by mannose-1-phosphate guanylyltransferase / mannose-6-phosphate isomerase: xanB (HEP74_03523).
(2) D-Mannose 6-phosphate <=> D-Mannose 1-phosphate (R01818, EC 5.4.2.8). Catalysed by phosphomannomutase / phosphoglucomutase: HEP74_00461, xanA.
(3) D-Mannose 1-phosphate => GDP-mannose. GTP + D-Mannose 1-phosphate <=> Diphosphate + GDP-mannose (R00885, EC 2.7.7.13). Catalysed by mannose-1-phosphate guanylyltransferase / mannose-6-phosphate isomerase: xanB.

## UDP-GlcA/GalA biosynthesis, UDP-Glc => UDP-GlcA => UDP-GalA (module M00999, complete in this genome)
(1) UDP-glucose => UDP-glucuronate. UDP-glucose + H2O + 2 NAD+ <=> UDP-glucuronate + 2 NADH + 2 H+ (R00286, EC 1.1.1.22). Catalysed by UDPglucose 6-dehydrogenase: HEP74_01851.
(2) UDP-glucuronate <=> UDP-D-galacturonate (R01385, EC 5.1.3.6). Catalysed by UDP-glucuronate 4-epimerase: HEP74_04164.

## UDP-GalNAcA biosynthesis, UDP-GlcNAc => UDP-GalNAcA (module M01036, partly present)
(1) UDP-N-acetyl-alpha-D-glucosamine => UDP-N-acetyl-2-amino-2-deoxy-D-glucuronate. UDP-N-acetyl-alpha-D-glucosamine + 2 NAD+ + H2O <=> UDP-N-acetyl-2-amino-2-deoxy-D-glucuronate + 2 NADH + 2 H+ (R00421, EC 1.1.1.136). Catalysed by UDP-N-acetyl-D-glucosamine/UDP-N-acetyl-D-galactosamine dehydrogenase: HEP74_02390.
(2) UDP-N-acetyl-2-amino-2-deoxy-D-glucuronate <=> UDP-N-acetyl-D-galactosaminuronic acid. Reaction R08706. No gene is listed for this step.
(3) From the substrate of step 1: UDP-N-acetyl-alpha-D-glucosamine <=> UDP-N-acetyl-D-galactosamine. Reaction R00418. No gene is listed for this step.
(4) UDP-N-acetyl-D-galactosamine => UDP-N-acetyl-D-galactosaminuronic acid. UDP-N-acetyl-D-galactosamine + 2 NAD+ + H2O <=> UDP-N-acetyl-D-galactosaminuronic acid + 2 NADH + 2 H+ (R06894, EC 1.1.1.-). Catalysed by UDP-N-acetyl-D-glucosamine/UDP-N-acetyl-D-galactosamine dehydrogenase: HEP74_02390.

## Further reactions
* UDP-N-acetyl-alpha-D-glucosamine <=> UDP-N-acetyl-D-mannosamine (R00420, EC 5.1.3.14). Catalysed by UDP-N-acetylglucosamine 2-epimerase (non-hydrolysing): HEP74_03462.
* alpha-D-Glucose 6-phosphate <=> D-Fructose 6-phosphate (R13199, EC 5.3.1.9). Catalysed by glucose-6-phosphate isomerase: HEP74_02301.
* N-Acetyl-D-glucosamine => N-Acetyl-alpha-D-glucosamine 1-phosphate. N-Acetyl-D-glucosamine + ATP <=> N-Acetyl-alpha-D-glucosamine 1-phosphate + ADP (R08968, EC 2.7.1.162, 2.7.1.-). Catalysed by N-acetylmuramate 1-kinase: HEP74_01314.
* D-Fructose => D-Fructose 6-phosphate. ATP + D-Fructose <=> ADP + D-Fructose 6-phosphate (R00760, EC 2.7.1.4). Catalysed by fructokinase: HEP74_03874.

## Modules complete in this genome
* CMP-KDO biosynthesis, ribulose-5P => CMP-KDO (M00063)
* UDP-Glc biosynthesis, Glc => UDP-Glc (M00549)
* dTDP-L-Rha biosynthesis, Glc-1P => dTDP-L-Rha (M00793)
* UDP-GlcNAc biosynthesis, prokaryotes, Fru-6P => UDP-GlcNAc (M00909)
* UDP-MurNAc biosynthesis, Fru-6P => UDP-MurNAc (M00995)
* UDP-GlcA/GalA biosynthesis, UDP-Glc => UDP-GlcA => UDP-GalA (M00999)
* UDP-MurNAc biosynthesis, anhMurNAc => UDP-MurNAc (M00996)
* GDP-Man biosynthesis, Fru-6P => GDP-Man (M01000)
